One subsystem of Gut microbiome atlas model msp_0059, a genome-scale metabolic model of Barnesiella intestinihominis (metagenomic species pangenome msp_0059): 8 reactions.
The model file names no subsystems; reactions are grouped by the subsystem or pathway that their identifiers have in BiGG, VMH, KEGG or MetaCyc, so a group may be only a fragment of its pathway.

1. (R)-2-Methyl-3-oxopropanoyl-CoA CoA-carbonylmutase, EC 5.4.99.2
   L-methylmalonyl-CoA <=> Succinyl-CoA  (cytosol)

2. L-Leucine:2-oxoglutarate aminotransferase, EC 2.6.1.42, 2.6.1.6, 2.6.1.67
   2-Oxoglutarate + L-Leucine <=> L-Glutamate + 4MOP  (cytosol)

3. L-Valine:2-oxoglutarate aminotransferase, EC 2.6.1.42, 2.6.1.6
   2-Oxoglutarate + L-Valine <=> L-Glutamate + 3-Methyl-2-oxobutanoate  (cytosol)

4. L-Isoleucine:2-oxoglutarate aminotransferase, EC 2.6.1.42
   2-Oxoglutarate + L-Isoleucine <=> L-Glutamate + 3MOP  (cytosol)

5. Propanoyl-CoA:carbon-dioxide ligase (ADP-forming), EC 6.4.1.3
   ATP + Propionyl-CoA + H2CO3 => ADP + Phosphate + H+ + D-methylmalonyl-CoA  (cytosol)

6. (R)-2-Methyl-3-oxopropanoyl-CoA 2-epimerase, EC 5.1.99.1
   L-methylmalonyl-CoA <=> D-methylmalonyl-CoA  (cytosol)

7. (S)-Methylmalonate semialdehyde:NAD+ oxidoreductase, EC 1.2.1.3
   H2O + NAD + 3-Oxo-2-methylpropanoate => NADH + 2 H+ + Methylmalonate  (cytosol)

8. 3-Methylbutanoyl-CoA:(acceptor) 2,3-oxidoreductase, EC 1.3.99.3, 1.3.99.10
   FADH2 + Dimethylacryloyl-CoA => FAD + Isovaleryl-CoA  (cytosol)

Subsystem: Valine, leucine and isoleucine degradation